A KEGG organism pathway
Organism: Hymenobacter sp. DG25B (Prokaryotes > Bacteria > Bacteroidota > Hymenobacter)
The steps and any description are KEGG's general ones. This genome's genes are matched to them by orthology.

[Reaction sequence 1]
1. UDP-glucose => UDP-glucuronate. UDP-glucose + H2O + 2 NAD+ <=> UDP-glucuronate + 2 NADH + 2 H+ (R00286, EC 1.1.1.22). Catalysed by UDPglucose 6-dehydrogenase: PK28_05755.
2. UDP-glucuronate <=> UDP-D-galacturonate (R01385, EC 5.1.3.6). Catalysed by UDP-glucuronate 4-epimerase: PK28_10170.

[Further reactions]
- L-Ribulose 5-phosphate <=> D-Xylulose 5-phosphate (R05850, EC 5.1.3.4). Catalysed by L-ribulose-5-phosphate 4-epimerase: araD (PK28_16760).

Name of this pathway: Ascorbate and aldarate metabolism - Hymenobacter sp. DG25B
KEGG pathway hyd00053
Class: Metabolism > Carbohydrate metabolism

[Modules complete in this genome]
- UDP-GlcA/GalA biosynthesis, UDP-Glc => UDP-GlcA => UDP-GalA (M00999)
